EMBL GEMs Mycobacterium komanii GPK 1020: Membrane Metabolism
Organism: Mycobacterium komanii GPK 1020
10 reactions and 3 genes.
The model file names no subsystems; reactions are grouped by the subsystem or pathway that their identifiers have in BiGG, VMH, KEGG or MetaCyc, so a group may be only a fragment of its pathway.

- 3 H+ + (S)-Methylmalonyl-CoA + 2 NADPH + Arachidic acid -> CO2 + CoA + H2O + 2 NADP+ + Methyl behenic acid in the cytosol. FASm220, encoded by WP_090274543.1.
- 3 H+ + (S)-Methylmalonyl-CoA + 2 NADPH + Methyl behenic acid -> CO2 + CoA + H2O + 2 NADP+ + Dimethyl lignoceric acid in the cytosol. FASm240, encoded by WP_090274543.1.
- 3 H+ + (S)-Methylmalonyl-CoA + 2 NADPH + Dimethyl lignoceric acid -> CO2 + CoA + H2O + 2 NADP+ + Tri-methyl hexacosanoate in the cytosol. FASm260, encoded by WP_090274543.1.
- 3 H+ + (S)-Methylmalonyl-CoA + 2 NADPH + Tri-methyl hexacosanoate -> CO2 + CoA + H2O + 2 NADP+ + Tetra-methyl octacosanoate in the cytosol. FASm280, encoded by WP_090274543.1.
- 2 H+ + 2 Tetra-methyl octacosanoate + Phthiocerol A -> 2 H2O + Phthiocerol dimycocerosate A (Mtb) in the cytosol. PDIMAS, encoded by WP_090274545.1.
- Acyl carrier protein + Arachidyl coenzyme A <-> CoA + Eicosanoyl-ACP (n-C20:0) in the cytosol. ARACHTA, no gene assigned.
- 14 H+ + 2 Malonyl-CoA + 2 (S)-Methylmalonyl-CoA + 10 NADPH + Eicosanoyl-ACP (n-C20:0) -> 2 CO2 + 4 CoA + 5 H2O + 10 NADP+ + Phthiocerol precursor bound ACP in the cytosol. PREPTHS, no gene assigned.
- H2O + Phthiocerol precursor bound ACP -> Acyl carrier protein + H+ + Phthiocerol precursor in the cytosol. PREPHACPH, encoded by WP_090274298.1.
- H+ + Phthiocerol precursor -> CO2 + Phthiodolone in the cytosol. PHTHDLS, no gene assigned.
- S-Adenosyl-L-methionine + NADPH + Phthiodolone -> S-Adenosyl-L-homocysteine + NADP+ + Phthiocerol A in the cytosol. PHTHS, no gene assigned.